Amino sugar and nucleotide sugar metabolism in an organism or community that the file does not name
Subsystem of cleanWorkspace (franciscozorrilla/Chalmers-iGEM2018), a genome-scale metabolic model of an organism or community that the file does not name. It holds 21 reactions and 31 genes.

1. galactokinase (r_0458), EC 2.7.1.6
   ATP + D-galactose => ADP + alpha-D-galactose 1-phosphate + H+  (system)
   Genes: KQC44958.1 or KQC45437.1
   Note: Included by getModelFromHomology

2. galactose-1-phosphate uridylyltransferase (r_0459), EC 2.7.7.12
   alpha-D-galactose 1-phosphate + H+ + UTP => diphosphate + UDP-D-galactose  (system)
   Genes: KQC45435.1
   Note: Included by getModelFromHomology

3. UDPglucose 4-epimerase (r_1070), EC 5.1.3.2, 5.1.3.3
   UDP-D-glucose <=> UDP-D-galactose  (system)
   Genes: KQC41284.1 or KQC43368.1 or KQC45436.1
   Note: Included by getModelFromHomology

4. UDPglucose--hexose-1-phosphate uridylyltransferase (r_1071), EC 2.7.7.12
   alpha-D-galactose 1-phosphate + UDP-D-glucose <=> D-glucose 1-phosphate + UDP-D-galactose  (system)
   Genes: KQC45435.1
   Note: Included by getModelFromHomology

5. phosphoglucomutase (r_0888), EC 5.4.2.2
   D-glucose 6-phosphate <=> D-glucose 1-phosphate  (system)
   Genes: KQC41859.1 or KQC42744.1
   Note: Included by getModelFromHomology

6. UTP-glucose-1-phosphate uridylyltransferase (r_1084), EC 2.7.7.9
   D-glucose 1-phosphate + H+ + UTP <=> diphosphate + UDP-D-glucose  (system)
   Genes: KQC42663.1 or KQC43584.1
   Note: Included by getModelFromHomology

7. hexokinase (D-fructose:ATP) (r_0533), EC 2.7.1.1
   ATP + D-fructose => ADP + D-fructose 6-phosphate + H+  (system)
   Genes: KQC42513.1 or KQC44095.1 or KQC44107.1 or KQC44498.1 or KQC45299.1
   Note: Included by getModelFromHomology

8. glucose-6-phosphate isomerase (r_0467), EC 5.3.1.9
   D-glucose 6-phosphate <=> D-fructose 6-phosphate  (system)
   Genes: KQC45597.1
   Note: Included by getModelFromHomology

9. glutamine-fructose-6-phosphate transaminase (r_0477), EC 2.6.1.16
   D-fructose 6-phosphate + L-glutamine => alpha-D-glucosamine 6-phosphate + L-glutamate  (system)
   Genes: KQC41840.1 or KQC42725.1
   Note: Included by getModelFromHomology

10. N-acetylglucosamine-6-phosphate synthase (r_0760), EC 2.3.1.4
   acetyl-CoA + alpha-D-glucosamine 6-phosphate <=> coenzyme A + H+ + N-acetyl-D-glucosamine 6-phosphate  (system)
   Genes: KQC44172.1
   Note: Included by getModelFromHomology

11. phosphoacetylglucosamine mutase (r_0882), EC 5.4.2.3
   N-acetyl-D-glucosamine 6-phosphate <=> N-acetyl-alpha-D-glucosamine 1-phosphate  (system)
   Genes: KQC44261.1
   Note: Included by getModelFromHomology

12. UDP-N-acetylglucosamine diphosphorylase (r_1069), EC 2.7.7.23
   H+ + N-acetyl-alpha-D-glucosamine 1-phosphate + UTP <=> diphosphate + UDP-N-acetyl-alpha-D-glucosamine  (system)
   Genes: KQC45054.1
   Note: Included by getModelFromHomology

13. chitin synthase (r_0272), EC 2.4.1.16
   UDP-N-acetyl-alpha-D-glucosamine => chitin + H+ + UDP  (system)
   Genes: KQC41519.1 or KQC45440.1 or KQC45441.1 or KQC45454.1
   Note: Included by getModelFromHomology

14. chitin deacetylase (r_0271), EC 3.5.1.41
   chitin + water => acetate + chitosan + H+  (system)
   Genes: KQC42391.1 or KQC42392.1
   Note: Included by getModelFromHomology

15. phosphoglucosamine mutase (r_0890), EC 5.4.2.3
   alpha-D-glucosamine 1-phosphate <=> alpha-D-glucosamine 6-phosphate  (system)
   Genes: KQC44261.1
   Note: Included by getModelFromHomology

16. mannose-6-phosphate isomerase (r_0723), EC 5.3.1.8
   D-mannose 6-phosphate <=> D-fructose 6-phosphate  (system)
   Genes: KQC44313.1
   Note: Included by getModelFromHomology

17. hexokinase (D-glucose:ATP) (r_0534), EC 2.7.1.1, 2.7.1.2
   ATP + D-glucose => ADP + D-glucose 6-phosphate + H+  (system)
   Genes: KQC42513.1 or KQC44095.1 or KQC44107.1 or KQC44498.1 or KQC45299.1
   Note: Included by getModelFromHomology

18. hexokinase (D-mannose:ATP) (r_0535), EC 2.7.1.1
   ATP + D-mannose => ADP + D-mannose 6-phosphate + H+  (system)
   Genes: KQC42513.1 or KQC44095.1 or KQC44107.1 or KQC44498.1 or KQC45299.1
   Note: Included by getModelFromHomology

19. phosphomannomutase (r_0902), EC 5.4.2.8
   D-mannose 1-phosphate <=> D-mannose 6-phosphate  (system)
   Genes: KQC44199.1
   Note: Included by getModelFromHomology

20. mannose-1-phosphate guanylyltransferase (r_0722), EC 2.7.7.13
   D-mannose 1-phosphate + GTP + H+ => diphosphate + GDP-alpha-D-mannose  (system)
   Genes: KQC45011.1
   Note: Included by getModelFromHomology

21. phosphopentomutase (r_0907), EC 5.4.2.2, 5.4.2.7
   alpha-D-ribose 1-phosphate(2-) <=> ribose-5-phosphate  (system)
   Genes: KQC41859.1 or KQC42024.1 or KQC42744.1
   Note: Included by getModelFromHomology

Genes: KQC42391.1, KQC42392.1, KQC41519.1, KQC45440.1, KQC45441.1, KQC45454.1, KQC44958.1, KQC45437.1, KQC45435.1, KQC45597.1, KQC41840.1, KQC42725.1, KQC42513.1, KQC44095.1, KQC44107.1, KQC44498.1, KQC45299.1, KQC45011.1, KQC44313.1, KQC44172.1, KQC44261.1, KQC41859.1, KQC42744.1, KQC44199.1, KQC42024.1, KQC45054.1, KQC41284.1, KQC43368.1, KQC45436.1, KQC42663.1, KQC43584.1